One subsystem of C2R02 (sirno/niche_expansion_data), a genome-scale metabolic model of an organism or community that the file does not name: 3 reactions and 1 gene.
The model file names no subsystems; reactions are grouped by the subsystem or pathway that their identifiers have in BiGG, VMH, KEGG or MetaCyc, so a group may be only a fragment of its pathway.

reaction | equation | compartment | EC | gene rule | PMID
Fatty acid  CoA ligase  hexadecanoate | ATP + CoA + Hexadecanoate (n-C16:0) → AMP + Palmitoyl-CoA (n-C16:0CoA) + Diphosphate | cytosol | 6.2.1.3 | SEED_fig_6666666_304726_peg_2844 | -
Fatty acid  CoA ligase  hexadecenoate | ATP + CoA + Hexadecenoate (n-C16:1) → AMP + Hexadecenoyl-CoA (n-C16:1CoA) + Diphosphate | cytosol | - | SEED_fig_6666666_304726_peg_2844 | -
Fatty acid  CoA ligase  octadecenoate | ATP + CoA + Octadecenoate (n-C18:1) → AMP + Octadecenoyl-CoA (n-C18:1CoA) + Diphosphate | cytosol | - | SEED_fig_6666666_304726_peg_2844 | -

Subsystem: Fatty acid activation